Pathway: Virion - Bacteriophage lambda - Escherichia coli O157:H7 TW14359 (EHEC)
KEGG pathway etw03258
Organism: Escherichia coli O157:H7 TW14359 (EHEC) (Prokaryotes > Bacteria > Enterobacteria > Escherichia)
The steps and any description are KEGG's general ones. This genome's genes are matched to them by orthology.
Class: Genetic Information Processing > Information processing in viruses

## Genes
- ECSP_1540: putative capsid protein of prophage CP-933X [K26961]
- ECSP_1684: putative capsid protein of prophage CP-933X [K26961]
- ECSP_1539: putative capsid protein of prophage CP-933X [K21511; EC 3.4.21.-]
- ECSP_1683: putative capsid protein of prophage CP-933X [K21511; EC 3.4.21.-]
- ECSP_1538: putative capsid structural protein of prophage CP-933X [K26963]
- ECSP_1682: putative capsid structural protein of prophage CP-933X [K26963]
- ECSP_1537: putative head-tail joining protein of prophage CP-933X [K26964]
- ECSP_1536: putative DNA packaging protein of prophage CP-933X [K21512; EC 3.1.21.4]
- ECSP_1681: putative DNA packaging protein of prophage CP-933X [K21512; EC 3.1.21.4]
- ECSP_1535: putative DNA packaging protein of prophage CP-933X [K22014]
- ECSP_1541: putative DNA packaging protein of prophage CP-933X [K26965]
- ECSP_1685: putative DNA packaging protein of prophage CP-933X [K26965]
- ECSP_1542: putative head-tail joining protein of prophage CP-933X [K26966]
- ECSP_1686: putative head-tail joining protein of prophage CP-933X [K26966]
- ECSP_1543: putative tail component of prophage CP-933X [K26967]
- ECSP_1544: putative tail component of prophage CP-933X [K26968]
- ECSP_1688: putative tail fiber component U of prophage CP-933U [K26968]
- ECSP_1125: tail fiber component [K26969]
- ECSP_1545: putative tail component of prophage CP-933X [K26969]
- ECSP_1689: putative tail fiber component V of prophage CP-933U [K26969]
- ECSP_1759: tail fiber component [K26969]
- ECSP_2596: putative tail component of prophage CP-933R [K26969]
- ECSP_2944: putative tail fiber component V of prophage CP-933U [K26969]
- ECSP_1126: tail component [K26970]
- ECSP_1546: putative tail component of prophage CP-933X [K26970]
- ECSP_1690: putative tail fiber component G of prophage CP-933U [K26970]
- ECSP_1760: minor tail protein [K26970]
- ECSP_2595: putative tail component of prophage CP-933R [K26970]
- ECSP_2943: putative tail fiber component G of prophage CP-933U [K26970]
- ECSP_1127: tail component [K26971]
- ECSP_1547: putative tail component of prophage CP-933X [K26971]
- ECSP_1691: putative tail fiber component T of prophage CP-933U [K26971]
- ECSP_1761: tail assembly protein T [K26971]
- ECSP_2594: putative tail component of prophage CP-933R [K26971]
- ECSP_2942: phage tail assembly protein T [K26971]
- ECSP_1128: tail component [K26972]
- ECSP_1548: putative tail component of prophage CP-933X [K26972]
- ECSP_2593: tail length tape measure protein [K26972]
- ECSP_2941: tail length tape measure protein precursor [K26972]
- ECSP_1549: minor tail protein [K26973]
- ECSP_1693: putative tail component of prophage CP-933O [K26973]
- ECSP_1763: phage minor tail protein [K26973]
- ECSP_2940: putative tail fiber component M of prophage CP-933U [K26973]
- ECSP_0858: putative tail component of prophage CP-933K [K26974]
- ECSP_1130: tail component [K26974]
- ECSP_1472: minor tail protein [K26974]
- ECSP_1550: phage minor tail protein L [K26974]
- ECSP_1694: putative tail component of prophage CP-933O [K26974]
- ECSP_2041: phage minor tail protein L [K26974]
- ECSP_2591: minor tail protein L [K26974]
- ECSP_2939: putative tail fiber component L of prophage CP-933U [K26974]
- ECSP_0859: putative tail component of prophage CP-933K [K26975]
- ECSP_1476: putative tail component K-like protein [K26975]
- ECSP_1551: tail assembly protein [K26975]
- ECSP_2040: tail assembly protein [K26975]
- ECSP_2693: tail assembly protein [K26975]
- ECSP_2938: putative tail fiber component K of prophage CP-933U [K26975]
- ECSP_0860: putative tail component of prophage CP-933K [K26976]
- ECSP_1552: tail assembly protein I [K26976]
- ECSP_2039: tail assembly protein [K26976]
- ECSP_2692: tail assembly protein I [K26976]
- ECSP_1553: host specificity protein J [K26977]
- ECSP_1556: putative tail fiber protein of prophage CP-933X [K26980]
